Protein processing in endoplasmic reticulum - Yersinia enterocolitica (type O:5) YE53/03
KEGG pathway yee04141
Organism: Yersinia enterocolitica (type O:5) YE53/03 (Prokaryotes > Bacteria > Enterobacteria > Yersinia)
Projected from a reference pathway through KEGG orthologs, so not all of it need apply to this organism.
Class: Genetic Information Processing > Folding, sorting and degradation

Genes
* htpG (YE5303_35531): heat shock protein HtpG [K04079]
* YE5303_04011: putative heat shock protein [K13993]
* YE5303_04051: putative heat shock protein [K13993]
